One subsystem of AGORA2 Helicobacter pylori CPY6271, a genome-scale metabolic model of Helicobacter pylori CPY6271, version 2.01: 19 reactions and 8 genes.
Reactions are grouped by the subsystem they have in other AGORA2 strains.

- 2-Demethylmenaquinone 8 + S-Adenosyl-L-methionine <-> S-Adenosyl-L-homocysteine + H+ + Menaquinone 8 in the cytoplasm. S-adenosylmethione:2-demthylmenaquinone methyltransferase (menaquinone 8), encoded by 992020.3.1289.peg.
- chorismate -> 3-[(1-Carboxyvinyl)oxy]benzoate + H2O in the cytoplasm. Chorismate dehydratase, encoded by 992020.3.305.peg.
- 3-[(1-Carboxyvinyl)oxy]benzoate + S-Adenosyl-L-methionine + H2O -> 6-Amino-6-deoxyfutalosine + Bicarbonate + L-methionine in the cytoplasm. Aminodeoxyfutalosine synthase, encoded by 992020.3.184.peg.
- 6-Amino-6-deoxyfutalosine + H2O -> Futalosinate + Ammonium in the cytoplasm. Aminodeoxyfutalosine deaminase, encoded by 992020.3.806.peg.
- Futalosinate + H2O -> Dehypoxanthine futalosinate + Hypoxanthine in the cytoplasm. Futalosine hydrolase, encoded by 992020.3.806.peg.
- S-Adenosyl-L-methionine + Dehypoxanthine futalosinate -> Cyclic dehypoxanthine futalosine + 5-Deoxyadenosine + H+ + L-methionine in the cytoplasm. Dehypoxanthine futalosine:S-adenosyl-L-methionine oxidoreductase (cyclizing), encoded by 992020.3.186.peg.
- Cyclic dehypoxanthine futalosine -> 1,4-dihydroxy-6-naphthoate + D-Glyceraldehyde in the cytoplasm. 1,4-dihydroxy-6-naphthoate synthase (predicted reaction), encoded by 992020.3.775.peg.
- 1,4-dihydroxy-6-naphthoate + H+ + all-trans-Octaprenyl diphosphate -> 2-Demethylmenaquinol 8 + CO2 + Diphosphate in the cytoplasm. 1,4-dihydroxy-6-naphthoate octaprenyltransferase (predicted reaction), encoded by 992020.3.884.peg or 992020.3.1474.peg.
- 2-Demethylmenaquinol 8 + S-Adenosyl-L-methionine -> S-Adenosyl-L-homocysteine + H+ + Menaquinol 8 in the cytoplasm. S-adenosylmethione:2-demthylmenaquinole methyltransferase (menaquinone 8) (EC 2.1.1.163), no gene assigned.
- 6-Amino-6-deoxyfutalosine + H2O -> Adenine + Dehypoxanthine futalosinate + H+ in the cytoplasm. Aminodeoxyfutalosine nucleosidase, encoded by 992020.3.806.peg.
- chorismate -> 4-hydroxybenzoate + Pyruvate in the cytoplasm. Chorismate pyruvate lyase (EC 4.1.3.40), no gene assigned.
- 4-hydroxybenzoate + all-trans-Octaprenyl diphosphate -> 3-Octaprenyl-4-hydroxybenzoate + Diphosphate in the cytoplasm. Hydroxybenzoate octaprenyltransferase (EC 2.5.1.39), no gene assigned.
- 3-Octaprenyl-4-hydroxybenzoate + H+ -> 2-Octaprenylphenol + CO2 in the cytoplasm. Octaprenyl-hydroxybenzoate decarboxylase (EC 4.1.1.-), no gene assigned.
- 2-Octaprenylphenol + 2 ATP + 3 H2O + NAD+ -> 2-Octaprenyl-6-hydroxyphenol + 2 ADP + 3 H+ + NADH + 2 phosphate in the cytoplasm. 2-Octaprenylphenol hydroxylase (anaerobic), no gene assigned.
- 2-Octaprenyl-6-hydroxyphenol + S-Adenosyl-L-methionine -> 2-Octaprenyl-6-methoxyphenol + S-Adenosyl-L-homocysteine + H+ in the cytoplasm. 2-octaprenyl-6-hydroxyphenol methylase (EC 2.1.1.222, 2.1.1.64), no gene assigned.
- 2-Octaprenyl-6-methoxyphenol + 2 ATP + 3 H2O + NAD+ -> 2-Octaprenyl-6-methoxy-1,4-benzoquinol + 2 ADP + 3 H+ + NADH + 2 phosphate in the cytoplasm. 2-octaprenyl-6-methoxyphenol hydroxylase (anaerobic) (EC 1.14.13.-), no gene assigned.
- 2-Octaprenyl-6-methoxy-1,4-benzoquinol + S-Adenosyl-L-methionine -> 2-Octaprenyl-3-methyl-6-methoxy- 1,4-benzoquinol + S-Adenosyl-L-homocysteine + H+ in the cytoplasm. 2-Octaprenyl-6-methoxy-benzoquinol methylase (EC 2.1.1.201), no gene assigned.
- 2-Octaprenyl-3-methyl-6-methoxy- 1,4-benzoquinol + 2 ATP + 3 H2O + NAD+ -> 2-Octaprenyl-3-methyl-5-hydroxy-6-methoxy-1,4-benzoquinol + 2 ADP + 3 H+ + NADH + 2 phosphate in the cytoplasm. 2-Octaprenyl-3-methyl-6-methoxy-1,4-benzoquinol hydroxylase (anaerobic) (EC 1.14.13.-), no gene assigned.
- 2-Octaprenyl-3-methyl-5-hydroxy-6-methoxy-1,4-benzoquinol + S-Adenosyl-L-methionine -> S-Adenosyl-L-homocysteine + H+ + Ubiquinol-8 in the cytoplasm. 3-Dimethylubiquinonol 3-methyltransferase (EC 2.1.1.64), no gene assigned.

Subsystem: Ubiquinone and other terpenoid-quinone biosynthesis